Pathway: Arginine and proline metabolism - Thermosynechococcus sp. TA-1
KEGG pathway they00330
Organism: Thermosynechococcus sp. TA-1 (Prokaryotes > Bacteria > Cyanobacteriota > Thermosynechococcus)
Projected from a reference pathway through KEGG orthologs, so not all of it need apply to this organism.
Only part of this genome's gene assignments is listed here.
Class: Metabolism > Amino acid metabolism

Proline biosynthesis, glutamate => proline (module M00015, complete in this genome)
1) L-Glutamate => L-Glutamyl 5-phosphate. ATP + L-Glutamate <=> ADP + L-Glutamyl 5-phosphate (R00239, EC 2.7.2.11). Catalysed by glutamate 5-kinase: proB (JW907_08015).
2) L-Glutamyl 5-phosphate => L-Glutamate 5-semialdehyde. Reaction R03313.
3) L-Glutamate 5-semialdehyde <=> (S)-1-Pyrroline-5-carboxylate. L-Glutamate 5-semialdehyde <=> (S)-1-Pyrroline-5-carboxylate + H2O (R03314). Non-enzymatic.
4) (S)-1-Pyrroline-5-carboxylate <=> L-Proline. L-Proline + NADP+ <=> (S)-1-Pyrroline-5-carboxylate + NADPH + H+ (R01251, EC 1.5.1.2). Catalysed by pyrroline-5-carboxylate reductase: proC (JW907_05065).

Proline degradation, proline => glutamate (module M00970, complete in this genome)
1) L-Proline => (S)-1-Pyrroline-5-carboxylate. L-Proline + Quinone <=> (S)-1-Pyrroline-5-carboxylate + Hydroquinone (R01253, EC 1.5.5.2). Catalysed by RHH-type transcriptional regulator, proline utilization regulon repressor / proline dehydrogenase / delta 1-pyrroline-5-carboxylate dehydrogenase: pruA (JW907_07640).
2) (S)-1-Pyrroline-5-carboxylate <=> L-Glutamate 5-semialdehyde. L-Glutamate 5-semialdehyde <=> (S)-1-Pyrroline-5-carboxylate + H2O (R03314). Non-enzymatic.
3) L-Glutamate 5-semialdehyde => L-Glutamate. L-Glutamate 5-semialdehyde + NADP+ + H2O <=> L-Glutamate + NADPH + H+ (R13148, EC 1.2.1.88). Catalysed by RHH-type transcriptional regulator, proline utilization regulon repressor / proline dehydrogenase / delta 1-pyrroline-5-carboxylate dehydrogenase: pruA.

Further reactions
* L-Arginine => Agmatine. L-Arginine <=> Agmatine + CO2 (R00566, EC 4.1.1.19). Catalysed by arginine decarboxylase: speA (JW907_11645).
* (S)-1-Pyrroline-5-carboxylate <=> L-Proline. L-Proline + NAD+ <=> (S)-1-Pyrroline-5-carboxylate + NADH + H+ (R01248, EC 1.5.1.2). Catalysed by pyrroline-5-carboxylate reductase: proC.
* N-Carbamoylputrescine => Putrescine. N-Carbamoylputrescine + H2O <=> Putrescine + CO2 + Ammonia (R01152, EC 3.5.1.53). Catalysed by N-carbamoylputrescine amidase: aguB (JW907_06095).
* L-Glutamate 5-semialdehyde => L-Glutamate. L-Glutamate 5-semialdehyde + NAD+ + H2O <=> L-Glutamate + NADH + H+ (R00245, EC 1.2.1.88). Catalysed by RHH-type transcriptional regulator, proline utilization regulon repressor / proline dehydrogenase / delta 1-pyrroline-5-carboxylate dehydrogenase: pruA.
* (S)-1-Pyrroline-5-carboxylate => L-Glutamate. (S)-1-Pyrroline-5-carboxylate + NAD+ + 2 H2O <=> L-Glutamate + NADH + H+ (R00707, EC 1.2.1.88). Catalysed by RHH-type transcriptional regulator, proline utilization regulon repressor / proline dehydrogenase / delta 1-pyrroline-5-carboxylate dehydrogenase: pruA.
* L-1-Pyrroline-3-hydroxy-5-carboxylate => Hydroxyproline. Hydroxyproline + NAD+ <=> L-1-Pyrroline-3-hydroxy-5-carboxylate + NADH + H+ (R03291, EC 1.5.1.2). Catalysed by pyrroline-5-carboxylate reductase: proC.
* L-1-Pyrroline-3-hydroxy-5-carboxylate => Hydroxyproline. Hydroxyproline + NADP+ <=> L-1-Pyrroline-3-hydroxy-5-carboxylate + NADPH + H+ (R03293, EC 1.5.1.2). Catalysed by pyrroline-5-carboxylate reductase: proC.
* L-4-Hydroxyglutamate semialdehyde => L-erythro-4-Hydroxyglutamate. L-erythro-4-Hydroxyglutamate + NADH + H+ <=> L-4-Hydroxyglutamate semialdehyde + NAD+ + H2O (R05051, EC 1.2.1.88). Catalysed by RHH-type transcriptional regulator, proline utilization regulon repressor / proline dehydrogenase / delta 1-pyrroline-5-carboxylate dehydrogenase: pruA.
* L-1-Pyrroline-3-hydroxy-5-carboxylate => L-erythro-4-Hydroxyglutamate. L-1-Pyrroline-3-hydroxy-5-carboxylate + NAD+ + 2 H2O <=> L-erythro-4-Hydroxyglutamate + NADH + H+ (R04444, EC 1.2.1.88). Catalysed by RHH-type transcriptional regulator, proline utilization regulon repressor / proline dehydrogenase / delta 1-pyrroline-5-carboxylate dehydrogenase: pruA.
* L-1-Pyrroline-3-hydroxy-5-carboxylate => L-erythro-4-Hydroxyglutamate. L-1-Pyrroline-3-hydroxy-5-carboxylate + NADP+ + 2 H2O <=> L-erythro-4-Hydroxyglutamate + NADPH + H+ (R04445, EC 1.2.1.88). Catalysed by RHH-type transcriptional regulator, proline utilization regulon repressor / proline dehydrogenase / delta 1-pyrroline-5-carboxylate dehydrogenase: pruA.

Modules complete in this genome
* Proline biosynthesis, glutamate => proline (M00015)
* Proline degradation, proline => glutamate (M00970)
